# Fatty acid degradation - Cellulophaga baltica 18
KEGG pathway cbat00071
Organism: Cellulophaga baltica 18 (Prokaryotes > Bacteria > Bacteroidota > Cellulophaga)
Derived from the reference map by orthology, which does not show that the pathway is active here.
Class: Metabolism > Lipid metabolism

beta-Oxidation (module M00087, partly present)
1) Palmitoyl-CoA => trans-Hexadec-2-enoyl-CoA. Palmitoyl-CoA + FAD <=> trans-Hexadec-2-enoyl-CoA + FADH2 (R01279, EC 1.3.3.6). Catalysed by acyl-CoA oxidase: M666_07655.
2) trans-Hexadec-2-enoyl-CoA <=> (S)-3-Hydroxyhexadecanoyl-CoA. Reaction R04738. No gene is listed for this step.
3) (S)-3-Hydroxyhexadecanoyl-CoA <=> 3-Oxopalmitoyl-CoA. (S)-3-Hydroxyhexadecanoyl-CoA + NAD+ <=> 3-Oxopalmitoyl-CoA + NADH + H+ (R04737, EC 1.1.1.35). Catalysed by 3-hydroxyacyl-CoA dehydrogenase: M666_18275.
4) 3-Oxopalmitoyl-CoA <=> Tetradecanoyl-CoA + Acetyl-CoA. Tetradecanoyl-CoA + Acetyl-CoA <=> CoA + 3-Oxopalmitoyl-CoA (R03991, EC 2.3.1.16). Catalysed by acetyl-CoA acyltransferase: M666_18280.
5) Tetradecanoyl-CoA => trans-Tetradec-2-enoyl-CoA. Tetradecanoyl-CoA + FAD <=> trans-Tetradec-2-enoyl-CoA + FADH2 (R03990, EC 1.3.3.6). Catalysed by acyl-CoA oxidase: M666_07655.
6) trans-Tetradec-2-enoyl-CoA <=> (S)-3-Hydroxytetradecanoyl-CoA. Reaction R04740. No gene is listed for this step.
7) (S)-3-Hydroxytetradecanoyl-CoA <=> 3-Oxotetradecanoyl-CoA. (S)-3-Hydroxytetradecanoyl-CoA + NAD+ <=> 3-Oxotetradecanoyl-CoA + NADH (R04739, EC 1.1.1.35). Catalysed by 3-hydroxyacyl-CoA dehydrogenase: M666_18275.
8) 3-Oxotetradecanoyl-CoA <=> Lauroyl-CoA + Acetyl-CoA. Lauroyl-CoA + Acetyl-CoA <=> CoA + 3-Oxotetradecanoyl-CoA (R03858, EC 2.3.1.16). Catalysed by acetyl-CoA acyltransferase: M666_18280.
9) Lauroyl-CoA => 2-trans-Dodecenoyl-CoA. Lauroyl-CoA + FAD <=> 2-trans-Dodecenoyl-CoA + FADH2 (R03857, EC 1.3.3.6). Catalysed by acyl-CoA oxidase: M666_07655.
10) 2-trans-Dodecenoyl-CoA <=> (S)-3-Hydroxydodecanoyl-CoA. Reaction R04170. No gene is listed for this step.
11) (S)-3-Hydroxydodecanoyl-CoA <=> 3-Oxododecanoyl-CoA. (S)-3-Hydroxydodecanoyl-CoA + NAD+ <=> 3-Oxododecanoyl-CoA + NADH + H+ (R04741, EC 1.1.1.35). Catalysed by 3-hydroxyacyl-CoA dehydrogenase: M666_18275.
12) 3-Oxododecanoyl-CoA <=> Decanoyl-CoA + Acetyl-CoA. Decanoyl-CoA + Acetyl-CoA <=> CoA + 3-Oxododecanoyl-CoA (R04742, EC 2.3.1.16). Catalysed by acetyl-CoA acyltransferase: M666_18280.
13) Decanoyl-CoA => trans-Dec-2-enoyl-CoA. Decanoyl-CoA + FAD <=> trans-Dec-2-enoyl-CoA + FADH2 (R04754, EC 1.3.3.6). Catalysed by acyl-CoA oxidase: M666_07655.
14) trans-Dec-2-enoyl-CoA <=> (S)-Hydroxydecanoyl-CoA. Reaction R04744. No gene is listed for this step.
15) (S)-Hydroxydecanoyl-CoA <=> 3-Oxodecanoyl-CoA. (S)-Hydroxydecanoyl-CoA + NAD+ <=> 3-Oxodecanoyl-CoA + NADH + H+ (R04743, EC 1.1.1.35). Catalysed by 3-hydroxyacyl-CoA dehydrogenase: M666_18275.
16) 3-Oxodecanoyl-CoA <=> Octanoyl-CoA + Acetyl-CoA. Octanoyl-CoA + Acetyl-CoA <=> CoA + 3-Oxodecanoyl-CoA (R03778, EC 2.3.1.16). Catalysed by acetyl-CoA acyltransferase: M666_18280.
17) Octanoyl-CoA => trans-Oct-2-enoyl-CoA. Octanoyl-CoA + FAD <=> trans-Oct-2-enoyl-CoA + FADH2 (R03777, EC 1.3.3.6). Catalysed by acyl-CoA oxidase: M666_07655.
18) trans-Oct-2-enoyl-CoA <=> (S)-3-Hydroxyoctanoyl-CoA. Reaction R04746. No gene is listed for this step.
19) (S)-3-Hydroxyoctanoyl-CoA <=> 3-Oxooctanoyl-CoA. (S)-3-Hydroxyoctanoyl-CoA + NAD+ <=> 3-Oxooctanoyl-CoA + NADH + H+ (R04745, EC 1.1.1.35). Catalysed by 3-hydroxyacyl-CoA dehydrogenase: M666_18275.
20) 3-Oxooctanoyl-CoA <=> Hexanoyl-CoA + Acetyl-CoA. Hexanoyl-CoA + Acetyl-CoA <=> CoA + 3-Oxooctanoyl-CoA (R04747, EC 2.3.1.16). Catalysed by acetyl-CoA acyltransferase: M666_18280.
21) Hexanoyl-CoA => trans-Hex-2-enoyl-CoA. Hexanoyl-CoA + FAD <=> trans-Hex-2-enoyl-CoA + FADH2 (R04751, EC 1.3.3.6). Catalysed by acyl-CoA oxidase: M666_07655.
22) trans-Hex-2-enoyl-CoA <=> (S)-Hydroxyhexanoyl-CoA. Reaction R04749. No gene is listed for this step.
23) (S)-Hydroxyhexanoyl-CoA <=> 3-Oxohexanoyl-CoA. (S)-Hydroxyhexanoyl-CoA + NAD+ <=> 3-Oxohexanoyl-CoA + NADH + H+ (R04748, EC 1.1.1.35). Catalysed by 3-hydroxyacyl-CoA dehydrogenase: M666_18275.
24) 3-Oxohexanoyl-CoA <=> Butanoyl-CoA + Acetyl-CoA. Acetyl-CoA + Butanoyl-CoA <=> CoA + 3-Oxohexanoyl-CoA (R01177, EC 2.3.1.16, 2.3.1.9). Catalysed by acetyl-CoA C-acetyltransferase: M666_11665; acetyl-CoA acyltransferase: M666_18280.
25) Butanoyl-CoA => Crotonoyl-CoA. Butanoyl-CoA + FAD <=> FADH2 + Crotonoyl-CoA (R01175, EC 1.3.3.6). Catalysed by acyl-CoA oxidase: M666_07655.
26) Crotonoyl-CoA <=> (S)-3-Hydroxybutanoyl-CoA. Reaction R03026. No gene is listed for this step.
27) (S)-3-Hydroxybutanoyl-CoA <=> Acetoacetyl-CoA. (S)-3-Hydroxybutanoyl-CoA + NAD+ <=> Acetoacetyl-CoA + NADH + H+ (R01975, EC 1.1.1.35). Catalysed by 3-hydroxyacyl-CoA dehydrogenase: M666_18275.
28) Acetoacetyl-CoA <=> Acetyl-CoA. 2 Acetyl-CoA <=> CoA + Acetoacetyl-CoA (R00238, EC 2.3.1.16, 2.3.1.9). Catalysed by acetyl-CoA C-acetyltransferase: M666_11665; acetyl-CoA acyltransferase: M666_18280.

Further reactions
Hexadecanoic acid <=> Palmitoyl-CoA. ATP + Hexadecanoic acid + CoA <=> AMP + Palmitoyl-CoA + Diphosphate (R01280, EC 6.2.1.3). Catalysed by long-chain-fatty-acid---CoA ligase: M666_18265.
Glutaryl-CoA => Crotonoyl-CoA. Glutaryl-CoA + FAD <=> FADH2 + Crotonoyl-CoA + CO2 (R02487, EC 1.3.8.6). Catalysed by glutaryl-CoA dehydrogenase: M666_06960.
Aldehyde <=> Fatty acid. Aldehyde + NAD+ + H2O <=> Fatty acid + NADH + H+ (R00631, EC 1.2.1.3). Catalysed by aldehyde dehydrogenase (NAD+): M666_14905.
Oxidized rubredoxin => Reduced rubredoxin. 2 Reduced rubredoxin + NAD+ + H+ <=> 2 Oxidized rubredoxin + NADH (R02000, EC 1.18.1.3). Catalysed by 3-phenylpropionate/trans-cinnamate dioxygenase ferredoxin reductase component: M666_11740.

Modules complete in this genome
beta-Oxidation, acyl-CoA synthesis (M00086)
